Aminobenzoate degradation in Tropheryma whipplei (strain TW08/27)
Subsystem of Path2Models BMID000000140537, a genome-scale metabolic model of Tropheryma whipplei (strain TW08/27). It holds 2 reactions and 1 gene.
The model assigns no subsystems; reactions are grouped by the KEGG pathway of their KEGG reaction, so a group may be only a fragment of its pathway. Arrows are two-way because the pipeline did not curate directions.

- 3 H(+) + NADH(2-) + anthranilate + dioxygen <=> CO(2) + NH4(+) + catechol + NAD(+) in the intracellular. Anthranilate,NADH:oxygen oxidoreductase (1,2-hydroxylating, deaminating, decarboxylating) (EC 1.14.12.1), encoded by TW_RS02325.
- 3 H(+) + anthranilate + dioxygen + NADPH <=> CO(2) + NH4(+) + catechol + NADP(+) in the intracellular. Anthranilate,NADPH:oxygen oxidoreductase (1,2-hydroxylating, deaminating, decarboxylating) (EC 1.14.12.1), encoded by TW_RS02325.